One subsystem of Path2Models BMID000000140900, a genome-scale metabolic model of Hyphomicrobium denitrificans (strain ATCC 51888 / DSM 1869 / NCIB 11706 / TK 0415): 4 reactions and 1 gene.
The model assigns no subsystems; reactions are grouped by the KEGG pathway of their KEGG reaction, so a group may be only a fragment of its pathway. Arrows are two-way because the pipeline did not curate directions.

reaction | equation | compartment | EC | gene rule | PMID
R06883 | H2O + 1,2-bis(4-hydroxyphenyl)propan-2-ol + NAD(+) ⇌ H(+) + NADH(2-) + bisphenol A + dioxygen | intracellular | 1.14.-.- | Hden_0569 | -
R06888 | H2O + 2,3-Bis(4-hydroxyphenyl)-1,2-propanediol + NAD(+) ⇌ H(+) + NADH(2-) + 2,2-bis(4-hydroxyphenyl)-1-propanol + dioxygen | intracellular | 1.14.-.- | Hden_0569 | -
R09102 | Bis(4-hydroxyphenyl)methane ⇌ Bis(4-hydroxyphenyl)methanol | intracellular | 1.14.-.- | Hden_0569 | -
R09104 | 4,4'-Dihydroxybenzophenone ⇌ 4-Hydroxyphenyl-4-hydroxybenzoate | intracellular | 1.14.-.- | Hden_0569 | -

Subsystem: Bisphenol degradation